176279.9 (emmamglass/Bacterial_Pathogens_GENRE_Database): Methane metabolism
Organism: Staphylococcus epidermidis RP62A
9 reactions and 11 genes.
The model file names no subsystems; reactions are grouped by the subsystem or pathway that their identifiers have in BiGG, VMH, KEGG or MetaCyc, so a group may be only a fragment of its pathway.
Identifiers like ser:SERP1732 are KEGG genes, often of other species, which seem to stand in for this genome's matching genes.

1. Fructose-Bisphosphate Aldolase, Putative (rxn31335_c), EC 4.1.2.13
   Glycerone-phosphate + Glyceraldehyde3-phosphate <-> D-fructose-1,6-bisphosphate  (cytosol)
   Genes: ser:SERP1732 or ser:SERP2166

2. Fructose-1,6-Bisphosphatase, Putative / D-Fructose-1,6-Bisphosphate 1-Phosphohydrolase, Putative / Fbpase, Putative (rxn31218_c), EC 3.1.3.11
   D-fructose-1,6-bisphosphate + H2O <-> D-fructose-6-phosphate + Phosphate  (cytosol)
   Genes: ser:SERP2076

3. Phosphofructokinase (rxn34257_c), EC 2.7.1.11
   ATP + D-fructose-6-phosphate <-> ADP + H+ + D-fructose-1,6-bisphosphate  (cytosol)
   Genes: ser:SERP1262

4. D-Arabino-Hex-3-Ulose-6-Phosphate Isomerase (rxn03644_c), EC 5.3.1.27
   D-arabino-6-Phospho-hex-3-ulose <-> D-fructose-6-phosphate  (cytosol)
   Genes: ser:SERP0217

5. Methylamine:L-glutamate N-methyltransferase (rxn01160_c), EC 2.1.1.21
   Methanamine + L-Glutamate <-> N-Methyl-L-glutamate + NH3  (cytosol)
   Genes: gah:GAH_01669

6. (2S)-Lactyl-2-Diphospho-5'-Guanosine:7,8-Didemethyl-8-Hydroxy-5-Deazariboflavin Lactylphosphotransferase (rxn16235_c), EC 2.7.8.28
   7,8-didemethyl-8-hydroxy-5-deazariboflavin + lactyl-(2)-diphospho-(5')-guanosine -> 10-[(2S,3S,4R)-5-{[(1S)-1-carboxylatoethyl phosphonato]oxy}-2,3,4-trihydroxypentyl]-8-hydroxy- 2,4-dioxo-2H,3H,4H,10H-pyrimido[4,5-b]quinolin-3-ide + H+ + GMP  (cytosol)
   Genes: mfv:Mfer_0319

7. 5,10-methylenetetrahydromethanopterin:glycine hydroxymethyltransferase (rxn15964_c), EC 2.1.2.-, 2.1.2.1
   H4MPT + L-Serine <-> 5,10-Methylenetetrahydromethanopterin + H2O + Glycine  (cytosol)
   Genes: ser:SERP1719

8. RXN-2962 (rxn38970_c), EC 1.-.-.-, 1.1.1.284
   S-(Hydroxymethyl)glutathione + NAD <-> NADH + H+ + S-Formylglutathione  (cytosol)
   Genes: ssp:SSP1623

9. S-FORMYLGLUTATHIONE-HYDROLASE-RXN (rxn38706_c), EC 3.1.2.12
   S-Formylglutathione + H2O <-> GSH + Formate + H+  (cytosol)
   Genes: btra:F544_2000 or asan:AWM72_03025

Genes: ser:SERP2076, ser:SERP1732, ser:SERP2166, btra:F544_2000, asan:AWM72_03025, gah:GAH_01669, ser:SERP1262, mfv:Mfer_0319, ser:SERP1719, ssp:SSP1623, ser:SERP0217